phosphatidylcholine biosynthesis III in an organism or community that the file does not name
Subsystem of 378_genome (pavan-kumar-s/community_modelling), a genome-scale metabolic model of an organism or community that the file does not name. It holds 3 reactions and 1 gene.

reaction | equation | compartment | EC | gene rule | PMID
S-Adenosyl-L-methionine:ethanolamine-phosphate N-methyltransferase | S-Adenosyl-L-methionine + Phosphoethanolamine ⇌ H+ + S-Adenosyl-homocysteine + N-Methylethanolamine phosphate | cytosol | 2.1.1.103 | NODE_3_117964_118692 | -
S-Adenosyl-L-methionine:phosphodimethylethanolamine N-methyltransferase | H+ + S-Adenosyl-homocysteine + Phosphocholine → S-Adenosyl-L-methionine + Phosphodimethylethanolamine | cytosol | 2.1.1.103 | NODE_3_117964_118692 | -
S-Adenosyl-L-methionine:methylethanolamine phosphate N-methyltransferase | S-Adenosyl-L-methionine + N-Methylethanolamine phosphate → H+ + S-Adenosyl-homocysteine + Phosphodimethylethanolamine | cytosol | 2.1.1.103 | NODE_3_117964_118692 | -